Riboflavin, FMN and FAD metabolism in Leptospira interrogans serovar Lai str. 56601
Subsystem of Leptospira_interrogans_serovar_Lai_str._56601_SEED_model (yw595/SEED), a genome-scale metabolic model of Leptospira interrogans serovar Lai str. 56601. It holds 8 reactions and 6 genes.

1. GTP 7,8-8,9-dihydrolase (pyrophosphate-forming), EC 3.5.4.25
   3 H2O + GTP => PPi + Formate + H+ + 2,5-Diamino-6-(5'-phosphoribosylamino)-4-pyrimidineone  (cytosol)
   Genes: peg.1147

2. 2,5-Diamino-6-hydroxy-4-(5-phosphoribosylamino)-pyrimidine, EC 3.5.4.26
   H2O + H+ + 2,5-Diamino-6-(5'-phosphoribosylamino)-4-pyrimidineone => NH3 + 5-Amino-6--5-phosphoribosylaminouracil  (cytosol)
   Genes: peg.1144 and peg.4018

3. 5-amino-6-(5-phosphoribitylamino)uracil:NADP+ 1'-oxidoreductase, EC 1.1.1.193
   NADP + 5-Amino-6--5-phosphoribitylaminouracil <=> NADPH + H+ + 5-Amino-6--5-phosphoribosylaminouracil  (cytosol)
   Genes: peg.4018

4. 3,4-Dihydroxy-2-butanone 4-phosphate synthase, EC 4.1.99.12
   D-Ribulose5-phosphate => Formate + H+ + 3-4-dihydroxy-2-butanone4-phosphate  (cytosol)
   Genes: peg.1147

5. 6,7-Dimethyl-8-(1-D-ribityl)lumazine:6,7-dimethyl-8-(1-D-ribityl), EC 2.5.1.78
   4--1-D-Ribitylamino-5-aminouracil + 3-4-dihydroxy-2-butanone4-phosphate <=> 2 H2O + Phosphate + H+ + 6-7-Dimethyl-8--1-D-ribityllumazine  (cytosol)
   Genes: peg.463

6. 6,7-Dimethyl-8-(1-D-ribityl)lumazine:6,7-dimethyl-8-(1-D-ribityl), EC 2.5.1.9
   2 6-7-Dimethyl-8--1-D-ribityllumazine => Riboflavin + 4--1-D-Ribitylamino-5-aminouracil  (cytosol)
   Genes: peg.1145

7. ATP:riboflavin 5'-phosphotransferase, EC 2.7.1.26
   ATP + Riboflavin <=> ADP + FMN  (cytosol)
   Genes: peg.3448

8. ATP:FMN adenylyltransferase, EC 2.7.7.2
   ATP + FMN => PPi + FAD  (cytosol)
   Genes: peg.3448